Beta oxidation of branched-chain fatty acids (mitochondrial) in Homo sapiens
Subsystem of human (SysBioChalmers/EnzymeConstrained_humanModels), a genome-scale metabolic model of Homo sapiens. It holds 13 reactions and 9 genes.

1. Medium-Chain Acyl Coenzyme A Dehydrogenase, EC 1.3.8.7, 1.3.8.8
   4(R),8-dimethyl-nonanoyl-CoA + FAD -> 4(R),8-dimethyl-trans-2-nonenoyl-CoA + FADH2  (mitochondria)
   Genes: (ACADL) or (ACADM)

2. HMR_3523, EC 4.2.1.17
   4(R),8-dimethyl-trans-2-nonenoyl-CoA + H2O -> 3(S)-hydroxy-4(R),8-dimethyl-nonanoyl-CoA  (mitochondria)
   Genes: (HADHA) or (ECHS1)

3. HMR_3524, EC 1.1.1.35, 1.1.1.211
   3(S)-hydroxy-4(R),8-dimethyl-nonanoyl-CoA + NAD+ -> 3-oxo-4(R),8-dimethyl-nonanoyl-CoA + H+ + NADH  (mitochondria)
   Genes: (HSD17B10) or (HADHA) or (HADH)

4. HMR_3525, EC 2.3.1.16, 1.1.1.211
   3-oxo-4(R),8-dimethyl-nonanoyl-CoA + CoA -> 2(R),6-dimethyl-heptanoyl-CoA + acetyl-CoA  (mitochondria)
   Genes: (HADHA) or (HADHB) or (ACAA2)

5. HMR_3526, EC 5.1.99.4
   2(R),6-dimethyl-heptanoyl-CoA -> 2(S),6-dimethyl-heptanoyl-CoA  (mitochondria)
   Genes: AMACR

6. HMR_3527, EC 1.3.8.7, 1.3.8.8
   2(S),6-dimethyl-heptanoyl-CoA + FAD -> 2,6-dimethyl-trans-2-heptenoyl-CoA + FADH2  (mitochondria)
   Genes: (ACADL) or (ACADM)

7. HMR_3528, EC 4.2.1.17
   2,6-dimethyl-trans-2-heptenoyl-CoA + H2O -> 3(S)-hydroxy-2(S),6-dimethyl-heptanoyl-CoA  (mitochondria)
   Genes: (HADHA) or (ECHS1)

8. HMR_3529, EC 1.1.1.35, 1.1.1.211
   3(S)-hydroxy-2(S),6-dimethyl-heptanoyl-CoA + NAD+ -> 3-oxo-(2S)-methylisocapryloyl-CoA + H+ + NADH  (mitochondria)
   Genes: (HSD17B10) or (HADHA) or (HADH)

9. HMR_3530, EC 2.3.1.16, 1.1.1.211
   3-oxo-(2S)-methylisocapryloyl-CoA + CoA -> 4-methyl-pentanoyl-CoA + propanoyl-CoA  (mitochondria)
   Genes: (HADHA) or (HADHB) or (ACAA2)

10. HMR_3531, EC 1.3.8.7, 1.3.8.8
   4-methyl-pentanoyl-CoA + FAD -> 4-methyl-trans-2-pentenoyl-CoA + FADH2  (mitochondria)
   Genes: (ACADL) or (ACADM)

11. HMR_3532, EC 4.2.1.17
   4-methyl-trans-2-pentenoyl-CoA + H2O -> 3(S)-hydroxy-4-methyl-pentanoyl-CoA  (mitochondria)
   Genes: (HADHA) or (ECHS1)

12. HMR_3533, EC 1.1.1.35, 1.1.1.211
   3(S)-hydroxy-4-methyl-pentanoyl-CoA + NAD+ -> 3-oxo-4-methyl-pentanoyl-CoA + H+ + NADH  (mitochondria)
   Genes: (HSD17B10) or (HADHA) or (HADH)

13. HMR_3534, EC 2.3.1.16, 1.1.1.211
   3-oxo-4-methyl-pentanoyl-CoA + CoA -> acetyl-CoA + isobutyryl-CoA  (mitochondria)
   Genes: (HADHA) or (HADHB) or (ACAA2)